91891.57 (emmamglass/PATHGENN), a genome-scale metabolic model of Legionella pneumophila subsp. pneumophila: subsystems with one or two reactions
The model file names no subsystems; reactions are grouped by the subsystem or pathway that their identifiers have in BiGG, VMH, KEGG or MetaCyc, so a group may be only a fragment of its pathway.
Gene identifiers with a prefix, such as hya:HY04AAS1_1631, appear to be sequence matches in KEGG and can belong to other species.

1. Alcohol:Nad+ Oxidoreductase, EC 1.1.1.1
   (2-Naphthyl)methanol + NAD ⇌ 2-Naphthaldehyde + NADH + H+  (cytosol)
   Genes: hya:HY04AAS1_1631 or ret:RHE_CH02884 or rpc:RPC_2107 or reh:H16_B1699 or lph:LPV_2819
2. 1-Hydroxymethylnaphthalene:Nad+ Oxidoreductase, EC 1.1.1.1
   1-Naphthalenemethanol + NAD ⇌ 1-Naphthaldehyde + NADH + H+  (cytosol)
   Genes: hya:HY04AAS1_1631 or ret:RHE_CH02884 or rpc:RPC_2107 or reh:H16_B1699 or lph:LPV_2819
Subsystem: Naphthalene degradation

1. Retinol Dehydrogenase, EC 1.1.1.1, 1.1.1.105
   Retinol + NAD ⇌ Retinal + NADH + H+  (cytosol)
   Genes: hya:HY04AAS1_1631 or ret:RHE_CH02884 or rpc:RPC_2107 or reh:H16_B1699 or lph:LPV_2819
Subsystem: Retinol metabolism

1. Glu-Trna(Gln):L-Glutamine Amido-Ligase(Adp-Forming), EC 6.3.5.7
   L-Glutamine + Glu-tRNA(Gln) + H2O + ATP ⇌ ADP + L-Glutamate + Gln-tRNA(Gln) + Phosphate + H+  (cytosol)
   Genes: lpp:lpp1702 or lpp:lpp1701 or lph:LPV_2003
2. Asp-tRNA(Asn):L-glutamine amido-ligase (ADP-forming), EC 6.3.5.6
   Asn-tRNA(Asn) + ADP + Phosphate + L-Glutamate + 2 H+ ⇌ Asp-tRNA(Asn) + H2O + ATP + L-Glutamine  (cytosol)
   Genes: lpp:lpp1702 or lpp:lpp1701 or lph:LPV_2003
Subsystem: Aminoacyl-tRNA biosynthesis

1. ATP:molybdopterin adenylyltransferase, EC 2.7.7.75
   Molybdopterin + ATP ⇌ 5'-O-{[({[(5aR,8R,9aR)-2-amino-4-oxo-6-sulfanyl-7-sulfido-3,5,5a,8,9a,10-hexahydro-4H-pyrano[3,2-g]pteridin-8-yl]methoxy}phosphinato)oxy]phosphinato}adenosine + PPi  (cytosol)
   Genes: bbay:A4V04_07180 or rpne:NCTC8284_03738
2. Adenylyl-Molybdopterin:Molybdate Molybdate Transferase (Amp-Forming), EC 2.10.1.1
   Molybdate + 5'-O-{[({[(5aR,8R,9aR)-2-amino-4-oxo-6-sulfanyl-7-sulfido-3,5,5a,8,9a,10-hexahydro-4H-pyrano[3,2-g]pteridin-8-yl]methoxy}phosphinato)oxy]phosphinato}adenosine + H+ ⇌ Mo-molybdopterin + AMP + H2O  (cytosol)
   Genes: aai:AARI_04680 or iva:Isova_2221
Subsystem: molybdenum cofactor biosynthesis

1. Pyruvate Dehydrogenase, EC 1.2.1.-, 1.2.1.M10, 1.2.4.1
   CoA + NAD + Pyruvate ⇌ Acetyl-CoA + NADH + CO2  (cytosol)
   Genes: tfr:BR63_11035 or lpp:lpp1517 or dor:Desor_4331 or lph:LPV_1693 or crs:FQB35_02735 or lph:LPV_1636 or lpn:lpg1559 or lph:LPV_1635 or lph:LPV_1634
Subsystem: pyruvate fermentation to acetate and lactate I

1. 2-Oxoglutarate dehydrogenase complex, EC 1.2.1.M9, 1.2.4.2, 1.8.1.4
   NAD + CoA + 2-Oxoglutarate ⇌ Succinyl-CoA + NADH + CO2  (cytosol)
   Genes: tfr:BR63_11035 or lpo:LPO_0607 or crs:FQB35_02735 or lpp:lpp0598 or lph:LPV_1634
Subsystem: superpathway of cytosolic glycolysis (plants), pyruvate dehydrogenase and TCA cycle

1. rxn11537, EC 2.1.1.-
   Juvenile hormone III acid + S-Adenosyl-L-methionine ⇌ Juvenile hormone III + S-Adenosyl-homocysteine  (cytosol)
   Genes: lha:LHA_0531
Subsystem: Insect hormone biosynthesis

1. Estrone 3-sulfate sulfohydrolase, EC 3.1.6.1, 3.1.6.2
   Estrone 3-sulfate + H2O → Estrone + Sulfate + H+  (cytosol)
   Genes: meku:HUW50_24125 or dys:G7050_15260
Subsystem: Steroid hormone biosynthesis

1. Dtdp-3-Amino-3,4,6-Trideoxy-D-Glucose:2-Oxoglutarate Aminotransferase, EC 2.6.1.-
   dTDP-3-oxo-4,6-dideoxy-D-glucose + L-Glutamate ⇌ dTDP-3-amino-3,4,6-trideoxy-D-glucose + 2-Oxoglutarate  (cytosol)
   Genes: ahg:AHOG_15460
2. S-Adenosyl-L-Methionine:Dtdp-3-Amino-3,4,6-Trideoxy-Alpha-D-Glucopyranose 3-N,N-Dimethyltransferase, EC 2.1.1.234
   dTDP-3-amino-3,4,6-trideoxy-alpha-D-glucose + 2 S-Adenosyl-L-methionine → dTDP-alpha-D-desosamine + 2 S-Adenosyl-homocysteine + 2 H+  (cytosol)
   Genes: aer:AERYTH_15940
Subsystem: Polyketide sugar unit biosynthesis

1. L-ascorbate 6-phosphate lactonase, EC 3.1.1.-
   L-Ascorbate 6-phosphate + H2O ⇌ 3-keto-L-gulonate-6-phosphate  (cytosol)
   Genes: saci:Sinac_5692
2. D-Glucuronolactone:NAD+ oxidoreductase, EC 1.2.1.3
   Glucurone + 2 H2O + NAD ⇌ D-Glucarate + NADH + 3 H+  (cytosol)
   Genes: bxe:Bxe_A0172 or lph:LPV_1464
Subsystem: Ascorbate and aldarate metabolism

1. S-sulfanylglutathione:oxygen oxidoreductase, EC 1.13.11.18
   S-Sulfanylglutathione + H2O + O2 → GSH + H+ + Sulfite  (cytosol)
   Genes: lss:NCTC12082_00079
Subsystem: sulfide oxidation III (persulfide dioxygenase)

1. Transketolase, Putative, EC 2.2.1.1
   D-fructose-6-phosphate + Glyceraldehyde3-phosphate ⇌ D-Xylulose5-phosphate + D-Erythrose4-phosphate  (cytosol)
   Genes: lpp:lpp0154
2. Sedoheptulose 1,7-Bisphosphate D-Glyceraldehyde-3-Phosphate-Lyase, EC 4.1.2.-, 4.1.2.13
   D-Erythrose4-phosphate + Glycerone-phosphate ⇌ Sedoheptulose 1,7-bisphosphate  (cytosol)
   Genes: lpo:LPO_0537
Subsystem: Carbon fixation in photosynthetic organisms

1. S-Methyl-5'-Thioadenosine Amidohydrolase, EC 3.5.4.31
   H2O + H+ + 5-Methylthioadenosine ⇌ 5'-Deoxy-5'-methylthioinosine + NH3  (cytosol)
   Genes: pdu:PDUR_21515
Subsystem: S-methyl-5'-thioadenosine degradation III

1. Carbonic acid hydro-lyase, EC 4.2.1.1
   H+ + H2CO3 ⇌ H2O + CO2  (cytosol)
   Genes: lpp:lpp2569 or lpn:lpg0697 or lph:LPV_2446 or rhoz:GXP67_11115 or alg:AQULUS_11450
Subsystem: cyanate degradation

1. Udp-N-Acetyl-D-Glucosamine:Undecaprenyl-Phosphate N-Acetyl-D-Glucosamine Phosphotransferase, EC 2.7.8.33
   Undecaprenylphosphate + UDP-N-acetylglucosamine ⇌ Undecaprenyl diphospho N-acetyl-glucosamine + UMP  (cytosol)
   Genes: gur:Gura_3046 or dti:Desti_2538 or sat:SYN_02669
Subsystem: enterobacterial common antigen biosynthesis

1. O3-Acetyl-L-serine acetate-lyase (adding hydrogen sulfide), EC 2.5.1.47
   O-Acetyl-L-serine + Selenide ⇌ Selenocysteine + Acetate  (cytosol)
   Genes: pfla:Pflav_073950 or lph:LPV_3334
Subsystem: superpathway of seleno-compound metabolism

1. D-Arabinose-5-Phosphate Aldose-Ketose-Isomerase, EC 5.3.1.13
   D-Ribulose5-phosphate ⇌ D-Arabinose5-phosphate  (cytosol)
   Genes: bmar:HF888_03850 or lpn:lpg0840
Subsystem: superpathway of (Kdo)2-lipid A biosynthesis

1. Phosphoenolpyruvate:glycerone phosphotransferase, EC 2.7.1.121
   Glycerone + Phosphoenolpyruvate → Pyruvate + Glycerone-phosphate  (cytosol)
   Genes: cug:C1N91_08300
Subsystem: glycerol degradation V

1. Propionate--Coa Ligase, EC 6.2.1.1, 6.2.1.17
   ATP + CoA + Propionate → PPi + AMP + H+ + Propionyl-CoA  (cytosol)
   Genes: lpp:lpp0141 or lok:Loa_02491
Subsystem: beta-alanine biosynthesis II

1. Cmp-3-Deoxy-D-Manno-Oct-2-Ulosonate:(Kdo)2-Lipid Iva 3-Deoxy-D-Manno-Oct-2-Ulosonate Transferase [(2->8) Glycosidic Bond-Forming], EC 2.4.99.14
   CMP-KDO + kdo2-lipid iva ⇌ Kdo3-lipid IVA + CMP + H+  (cytosol)
   Genes: hhl:Halha_2401 or lph:LPV_2611
Subsystem: Kdo transfer to lipid IVA III (Chlamydia)

1. (S)-3-Hydroxybutanoyl-CoA:NADP+ oxidoreductase, EC 1.1.1.157, 1.1.1.36
   3-Hydroxybutanoyl-CoA + NADP ⇌ NADPH + H+ + Acetoacetyl-CoA  (cytosol)
   Genes: lpp:lpp1923
Subsystem: acetyl-CoA fermentation to butanoate II

1. 3-Ketolactose Hydrolase, EC 3.2.1.23
   3-Ketolactose + H2O ⇌ beta-D-Glucose + 3-Keto-beta-D-galactose  (cytosol)
   Genes: kpnk:BN49_2708
Subsystem: lactose degradation II

1. Phosphonoacetate phosphonohydrolase, EC 3.11.1.2
   Fosfonet + H2O → Phosphate + Acetate + H+  (cytosol)
   Genes: smaz:LH19_15825
Subsystem: Phosphonate and phosphinate metabolism

1. Cholesterol:Nad+ 3-Oxidoreductase, EC 1.1.1.145, 5.3.3.1
   Cholesterol + NAD ⇌ Cholestenone + NADH + H+  (cytosol)
   Genes: kbs:EPA93_33540
Subsystem: Steroid degradation

1. D-Arginine:2-oxoglutarate aminotransferase, EC 2.6.1.21
   D-Arginine + 2-Oxo acid ⇌ 2-Oxo-5-guanidinopentanoate + D-Amino acid  (cytosol)
   Genes: lph:LPV_1642
2. D-Ornithine:2-oxoglutarate aminotransferase, EC 2.6.1.21
   D-Ornithine + 2-Oxo acid ⇌ 2-Oxo-5-aminovalerate + D-Amino acid  (cytosol)
   Genes: lph:LPV_1642
Subsystem: D-Arginine and D-ornithine metabolism

1. R05506, EC 2.3.1.-, 2.3.1.16
   Benzoyl acetyl-CoA + CoA ⇌ Benzoyl-CoA + Acetyl-CoA  (cytosol)
   Genes: lph:LPV_1466
Subsystem: Ethylbenzene degradation

1. Farnesyl-diphosphate farnesyltransferase, EC 2.5.1.21
   NADPH + 2 Farnesyldiphosphate → NADP + 2 PPi + H+ + Supraene  (cytosol)
   Genes: ccx:COCOR_05517
Subsystem: superpathway of ergosterol biosynthesis I

1. 4-Methylcatechol:oxygen 2,3-oxidoreductase(decyclizing), EC 1.13.11.2
   4-Methylcatechol + O2 → 2-Hydroxy-5-methyl-cis,cis-muconic semialdehyde + H+  (cytosol)
   Genes: sale:EPH95_09290
2. 3-Methylcatechol:oxygen 2,3-oxidoreductase(decyclizing), EC 1.13.11.2
   3-Methylcatechol + O2 → 2-Hydroxy-6-oxo-hept-2,4-dienoate + H+  (cytosol)
   Genes: sale:EPH95_09290
Subsystem: Xylene degradation

1. Atech2, EC 4.2.1.119, 4.2.1.17, 4.2.1.55
   3-Hydroxybutanoyl-CoA ⇌ H2O + Crotonyl-CoA  (cytosol)
   Genes: dex:HWD60_13890 or lph:LPV_1003
Subsystem: unsaturated, even numbered fatty acid beta-oxidation

1. octanoyl-[acp]:protein N6-octanoyltransferase, EC 2.3.1.181
   Apoprotein + Octanoyl-ACP ⇌ Protein N6-(octanoyl)lysine + H+ + ACP  (cytosol)
   Genes: lph:LPV_1644
Subsystem: Lipoic acid metabolism

1. 1-hydroxy-2-naphthoate:oxygen 1,2-oxidoreductase (decyclizing), EC 1.13.11.38
   1-Hydroxy-2-naphthoate + O2 → cis-2'-Carboxybenzalpyruvate + H+  (cytosol)
   Genes: mjl:Mjls_4204
Subsystem: Polycyclic aromatic hydrocarbon degradation

1. aclacinomycin N:oxygen oxidoreductase, EC 1.1.3.-, 1.1.3.45
   (1R,2R,4S)-2-ethyl-2,7-dihydroxy-1-(methoxycarbonyl)-6,11-dioxo-4-{[2,3,6-trideoxy-4-O-{2,6-dideoxy-4-O-[(2S,5S,6S)-5-hydroxy-6-methyltetrahydro-2H-pyran-2-yl]-alpha-L-lyxo-hexopyranosyl}-3-(dimethylammonio)-alpha-L-lyxo-hexopyranosyl]oxy}-1,2,3,4,6,11-hexahydrotetracen-5-olate + O2 → (1R,2R,4S)-2-ethyl-2,7-dihydroxy-1-(methoxycarbonyl)-6,11-dioxo-4-{[2,3,6-trideoxy-4-O-{2,6-dideoxy-4-O-[(2R,6S)-6-methyl-5-oxotetrahydro-2H-pyran-2-yl]-alpha-L-lyxo-hexopyranosyl}-3-(dimethylammonio)-alpha-L-lyxo-hexopyranosyl]oxy}-1,2,3,4,6,11-hexahydrotetracen-5-olate + H2O2  (cytosol)
   Genes: ag:ABI15166
2. aclacinomycin A:oxygen oxidoreductase, EC 1.3.3.-, 1.3.3.14
   O2 + (1R,2R,4S)-2-ethyl-2,7-dihydroxy-1-(methoxycarbonyl)-6,11-dioxo-4-{[2,3,6-trideoxy-4-O-{2,6-dideoxy-4-O-[(2R,6S)-6-methyl-5-oxotetrahydro-2H-pyran-2-yl]-alpha-L-lyxo-hexopyranosyl}-3-(dimethylammonio)-alpha-L-lyxo-hexopyranosyl]oxy}-1,2,3,4,6,11-hexahydrotetracen-5-olate → (1R,2R,4S)-2-ethyl-2,7-dihydroxy-1-(methoxycarbonyl)-6,11-dioxo-4-{[2,3,6-trideoxy-4-O-{2,6-dideoxy-4-O-[(2R,6S)-6-methyl-5-oxo-5,6-dihydro-2H-pyran-2-yl]-alpha-L-lyxo-hexopyranosyl}-3-(dimethylazaniumyl)-alpha-L-lyxo-hexopyranosyl]oxy}-1,2,3,4,6,11-hexahydrotetracen-5-olate + H2O2  (cytosol)
   Genes: ag:ABI15166
Subsystem: Biosynthesis of type II polyketide products

1. GDPmannose:dolichyl-phosphate O-beta-D-mannosyltransferase, EC 2.4.1.83
   Dolichyl phosphate + H+ + GDP-mannose ⇌ Dolichyl phosphate D-mannose + GDP  (cytosol)
   Genes: nst:Nstercoris_01236 or lsh:CAB17_08195 or nlc:EBAPG3_000915
Subsystem: N-Glycan biosynthesis

1. Atp:3'-Dephospho-Coa 5-Triphosphoribosyltransferase, EC 2.4.2.52, 2.7.8.25
   ATP + Dephospho-CoA ⇌ 2'-(5''-triphosphoribosyl)-3'-dephospho-CoA + Adenine  (cytosol)
   Genes: lpp:lpp2497
Subsystem: citrate lyase activation

1. 1-deoxy-1-imino-D-erythrose 4-phosphate synthase, EC 2.2.1.1
   Aminofructose 6-phosphate + ribose-5-phosphate ⇌ Iminoerythrose 4-phosphate + Sedoheptulose7-phosphate  (cytosol)
   Genes: lpp:lpp0154
Subsystem: Biosynthesis of ansamycins

1. L-Citrulline N5-carbamoyldihydrolase, EC 3.5.1.20
   H2O + 2 H+ + Citrulline → CO2 + NH3 + Ornithine  (cytosol)
Subsystem: L-proline biosynthesis II (from arginine)

1. 4-Methyl-2-Oxopentanoate:Nad+ Oxidoreductase (Coa-Mehtylpropanoylating), EC 1.2.1.25
   NAD + CoA + 4MOP → Isovaleryl-CoA + NADH + CO2  (cytosol)
Subsystem: L-leucine degradation I

1. RXN-9458.ce
   2 Fe2+ [extracellular] → 2 Fe2+ [cytosol]
Subsystem: iron reduction and absorption

1. Rxnqt-4300.C
   NAD + Glycine + L-Cysteine → 2-carboxylate-4-methyl-5-beta-(ethyl adenosine 5-diphosphate) thiazole + 3 H2O + L-Alanine + Nicotinamide  (cytosol)
2. Rxnqt-4301.C
   2-carboxylate-4-methyl-5-beta-(ethyl adenosine 5-diphosphate) thiazole + H2O → CO2 + AMP + H+ + 4-Methyl-5--2-phosphoethyl-thiazole  (cytosol)
Subsystem: thiazole biosynthesis III (eukaryotes)